SRR9219852.asm1 (Gibbons-Lab/2021_microbiome_course_data): Phosphate and sulfur
Organism: an organism or community that the file does not name
8 reactions and 3 genes.
The model file names no subsystems; reactions are grouped by the subsystem or pathway that their identifiers have in BiGG, VMH, KEGG or MetaCyc, so a group may be only a fragment of its pathway.

1. FMN dependent monooxygenase  ethanesulfonate
   Ethanesulfonate + Flavin mononucleotide reduced C17H21N4O9P + O2 => Acetaldehyde + FMN C17H19N4O9P + H2O + H+ + Sulfite  (cytosol)
   Genes: k141_23_73

2. Sulfite reductase  NADPH2, EC 1.8.1.2
   3 H2O + Hydrogen sulfide + 3 Nicotinamide adenine dinucleotide phosphate <=> 5 H+ + 3 Nicotinamide adenine dinucleotide phosphate - reduced + Sulfite  (cytosol)
   Genes: k141_77_405 or k141_77_406

3. FMN dependent monooxygenase  butanesulfonate
   Butanesulfonate + Flavin mononucleotide reduced C17H21N4O9P + O2 => Butanal + FMN C17H19N4O9P + H2O + H+ + Sulfite  (cytosol)
   Genes: k141_23_73

4. FMN dependent monooxygenase  hexanesulfonate
   Flavin mononucleotide reduced C17H21N4O9P + Hexanesulfonate + O2 => FMN C17H19N4O9P + H2O + H+ + Hexanal + Sulfite  (cytosol)
   Genes: k141_23_73

5. FMN dependent monooxygenase  taurine
   Flavin mononucleotide reduced C17H21N4O9P + O2 + Taurine => Aminoacetaldehyde C2H5NO + FMN C17H19N4O9P + H2O + H+ + Sulfite  (cytosol)
   Genes: k141_23_73

6. FMN dependent monooxygenase  sulfoacetate
   Flavin mononucleotide reduced C17H21N4O9P + O2 + Sulfoacetate => FMN C17H19N4O9P + Glyoxylate + H2O + H+ + Sulfite  (cytosol)
   Genes: k141_23_73

7. FMN dependent monooxygenase  isethionate
   Flavin mononucleotide reduced C17H21N4O9P + Isethionate + O2 => FMN C17H19N4O9P + Glycolaldehyde + H2O + H+ + Sulfite  (cytosol)
   Genes: k141_23_73

8. FmnRD dependent monooxygenase  methanesulfonate
   Flavin mononucleotide reduced C17H21N4O9P + Methanesulfonate + O2 => Formaldehyde + FMN C17H19N4O9P + H2O + H+ + Sulfite  (cytosol)
   Genes: k141_23_73

Genes: k141_23_73, k141_77_405, k141_77_406